One subsystem of Gut microbiome atlas model msp_0726, a genome-scale metabolic model of Prevotella sp. CAG:755 (metagenomic species pangenome msp_0726): 47 reactions.
The model file names no subsystems; reactions are grouped by the subsystem or pathway that their identifiers have in BiGG, VMH, KEGG or MetaCyc, so a group may be only a fragment of its pathway.

1. rxn00107, EC 2.7.4.6
   ATP + 2'-Deoxy-5-hydroxymethylcytidine-5'-diphosphate <=> ADP + 2'-Deoxy-5-hydroxymethylcytidine-5'-triphosphate  (cytosol)

2. ATP:nucleoside-diphosphate phosphatransferase, EC 2.7.4.6
   ATP + UDP <=> ADP + UTP  (cytosol)

3. UTP:cytidine 5'-phosphotransferase, EC 2.7.1.48
   UTP + Cytidine => UDP + CMP  (cytosol)

4. UTP:ammonia ligase(ADP-forming), EC 6.3.4.2
   ATP + NH3 + UTP <=> ADP + Phosphate + CTP + 2 H+  (cytosol)

5. CTP aminohydrolase, EC 3.5.4.13
   H2O + CTP + H+ => NH3 + UTP  (cytosol)

6. UTP:ammonia ligase(ADP-forming), EC 6.3.4.2
   H2O + ATP + L-Glutamine + UTP => ADP + Phosphate + L-Glutamate + CTP + 2 H+  (cytosol)

7. ATP:nucleoside-diphosphate phosphatransferase, EC 2.7.4.6
   ATP + CDP <=> ADP + CTP  (cytosol)

8. UTP:uridine 5'-phosphotransferase, EC 2.7.1.48
   UTP + Uridine => UDP + UMP  (cytosol)

9. ATP:nucleoside-phosphate phosphotransferase, EC 2.7.4.4, 2.7.4.14, 2.7.4.22, 2.7.4.-
   ATP + UMP <=> ADP + UDP  (cytosol)

10. Uridine 5'-monophosphate phosphohydrolase, EC 3.1.3.5, 3.1.3.5
   H2O + UMP => Phosphate + H+ + Uridine  (cytosol)

11. ATP:uridine 5'-phosphotransferase, EC 2.7.1.48
   ATP + Uridine => ADP + UMP  (cytosol)

12. Orotidine-5'-phosphate carboxy-lyase, EC 4.1.1.23
   H+ + Orotidylic acid <=> CO2 + UMP  (cytosol)

13. GTP:uridine 5'-phosphotransferase, EC 2.7.1.48
   GTP + Uridine => GDP + UMP  (cytosol)

14. ITP:uridine 5'-phosphotransferase, EC 2.7.1.48
   ITP + Uridine => IDP + UMP  (cytosol)

15. Uridine:orthophosphate ribosyltransferase, EC 2.4.2.2, 2.4.2.3
   Phosphate + H+ + Uridine <=> Uracil + Ribose 1-phosphate  (cytosol)

16. UMP:pyrophosphate phosphoribosyltransferase, EC 2.4.2.9
   Uracil + PRPP => PPi + UMP  (cytosol)

17. deoxyuridine:orthophosphate 2-deoxy-D-ribosyltransferase, EC 2.4.2.1, 2.4.2.4, 2.4.2.23, 2.4.2.2
   Phosphate + H+ + Deoxyuridine <=> Uracil + deoxyribose-1-phosphate  (cytosol)

18. dGTP:uridine 5'-phosphotransferase, EC 2.7.1.48
   dGTP + Uridine => UMP + dGDP  (cytosol)

19. dUTP:uridine 5'-phosphotransferase, EC 2.7.1.48
   Uridine + dUTP => UMP + dUDP  (cytosol)

20. ATP:dTMP phosphotransferase, EC 2.7.4.4, 2.7.4.9
   ATP + dUMP <=> ADP + dUDP  (cytosol)

21. ATP:nucleoside-diphosphate phosphatransferase, EC 2.7.4.6
   ATP + dUDP <=> ADP + dUTP  (cytosol)

22. dUTP nucleotidohydrolase, EC 3.6.1.19, 3.6.1.23
   H2O + dUTP => PPi + dUMP  (cytosol)

23. 5'-nucleotidase (dUMP), EC 3.1.3.5, 3.1.3.5
   H2O + dUMP => Phosphate + H+ + Deoxyuridine  (cytosol)

24. ATP:deoxyuridine 5'-phosphotransferase, EC 2.7.1.21
   ATP + Deoxyuridine => ADP + dUMP  (cytosol)

25. dUTP:cytidine 5'-phosphotransferase, EC 2.7.1.48
   dUTP + Cytidine => CMP + dUDP  (cytosol)

26. Ribonucleotide reductase: UTP, EC 1.17.4.2
   UTP + trdrd => H2O + dUTP + trdox  (cytosol)

27. Cytidine-5'-monophosphate phosphoribo(deoxyribo)hydrolase, EC 3.2.2.10
   H2O + CMP <=> ribose-5-phosphate + Cytosine  (cytosol)

28. Cytidine-5'-monophosphate phosphohydrolase, EC 3.1.3.5, 3.1.3.5
   H2O + CMP => Phosphate + H+ + Cytidine  (cytosol)

29. ATP:cytidine 5'-phosphotransferase, EC 2.7.1.48
   ATP + Cytidine => ADP + CMP  (cytosol)

30. GTP:cytidine 5'-phosphotransferase, EC 2.7.1.48
   GTP + Cytidine => GDP + CMP  (cytosol)

31. ITP:cytidine 5'-phosphotransferase, EC 2.7.1.48
   ITP + Cytidine => CMP + IDP  (cytosol)

32. Cytidine aminohydrolase, EC 3.5.4.5
   H2O + H+ + Cytidine => NH3 + Uridine  (cytosol)

33. dGTP:cytidine 5'-phosphotransferase, EC 2.7.1.48
   dGTP + Cytidine => CMP + dGDP  (cytosol)

34. ATP:CMP phosphotransferase, EC 2.7.4.14
   ATP + CMP <=> ADP + CDP  (cytosol)

35. Carbon-dioxide:L-glutamine amido-ligase (ADP-forming,, EC 6.3.5.5
   H2O + 2 ATP + L-Glutamine + H2CO3 => 2 ADP + Phosphate + L-Glutamate + H+ + Carbamoylphosphate  (cytosol)

36. Carbamoyl-phosphate:L-aspartate carbamoyltransferase, EC 2.1.3.2
   L-Aspartate + Carbamoylphosphate => Phosphate + 2 H+ + N-Carbamoyl-L-aspartate  (cytosol)

37. (S)-Dihydroorotate amidohydrolase, EC 3.5.2.3
   H2O + S-Dihydroorotate <=> H+ + N-Carbamoyl-L-aspartate  (cytosol)

38. (S)-Dihydroorotate:(acceptor) oxidoreductase, EC 1.3.1.14, 1.3.99.11, 1.3.3.2
   NADH + H+ + Orotate => NAD + S-Dihydroorotate  (cytosol)

39. Orotidine-5'-phosphate:pyrophosphate phosphoribosyltransferase, EC 2.4.2.10
   PRPP + Orotate => PPi + Orotidylic acid  (cytosol)

40. ATP:dTMP phosphotransferase, EC 2.7.4.12, 2.7.4.9
   ATP + dTMP <=> ADP + dTDP  (cytosol)

41. Deoxycytidine aminohydrolase, EC 3.5.4.14, 3.5.4.5
   H2O + H+ + Deoxycytidine => NH3 + Deoxyuridine  (cytosol)

42. 2',3'-Cyclic UMP 3'-nucleotidohydrolase, EC 3.1.4.16
   H2O + 2',3'-Cyclic UMP => 3'-UMP  (cytosol)

43. Uridine 3'-monophosphate phosphohydrolase, EC 3.1.3.6
   H2O + 3'-UMP => Phosphate + H+ + Uridine  (cytosol)

44. 2',3'-Cyclic CMP 3'-nucleotidohydrolase, EC 3.1.4.16
   H2O + 2',3'-Cyclic CMP => 3'-CMP  (cytosol)

45. Cytidine 3'-phosphate phosphohydrolase, EC 3.1.3.6
   H2O + 3'-CMP => Phosphate + H+ + Cytidine  (cytosol)

46. TRDR, EC 1.6.4.5, 1.8.1.9
   NADP + trdrd => NADPH + H+ + trdox  (cytosol)

47. 2'-Deoxyuridine 5'-diphosphate:oxidized-thioredoxin, EC 1.17.4.1
   UDP + trdrd => H2O + dUDP + trdox  (cytosol)

Subsystem: Pyrimidine metabolism